One subsystem of Lactobacillus fermentum NB-22 (Tjmoutinho/Lactobacillus), a genome-scale metabolic model of Limosilactobacillus fermentum: 4 reactions and 8 genes.
The model file names no subsystems; reactions are grouped by the subsystem or pathway that their identifiers have in BiGG, VMH, KEGG or MetaCyc, so a group may be only a fragment of its pathway.

1. glycerol:NAD+ 2-oxidoreductase, EC 1.1.1.6
   NAD + Glycerol <-> NADH + H+ + Glycerone  (cytosol)
   Genes: 1408443_._3_._peg_._1424 or 1408443_._3_._peg_._1424

2. ATP:glycerol 3-phosphotransferase, EC 2.7.1.30
   ATP + Glycerol <-> ADP + H+ + Glycerol-3-phosphate  (cytosol)
   Genes: 1408443_._3_._peg_._757

3. Glycerol:NAD+ oxidoreductase, EC 1.1.1.-, 1.1.1.1, 1.1.1.21
   NAD + Glycerol <-> NADH + H+ + D-Glyceraldehyde  (cytosol)
   Genes: 1408443_._3_._peg_._1058 or 1408443_._3_._peg_._1724 or 1408443_._3_._peg_._1846 or 1408443_._3_._peg_._448 or 1408443_._3_._peg_._57

4. propane-1,3-diol:NAD+ 1-oxidoreductase, EC 1.1.1.202
   NAD + 1,3-Propanediol <-> NADH + H+ + 3-Hydroxypropanal  (cytosol)
   Genes: 1408443_._3_._peg_._1388 or 1408443_._3_._peg_._1388

Subsystem: Glycerolipid metabolism